One subsystem of 28118.6 (emmamglass/PATHGENN), a genome-scale metabolic model of Odoribacter splanchnicus: 13 reactions and 13 genes.
The model file names no subsystems; reactions are grouped by the subsystem or pathway that their identifiers have in BiGG, VMH, KEGG or MetaCyc, so a group may be only a fragment of its pathway.
Identifiers like osp:Odosp_0837 are KEGG genes, often of other species, which seem to stand in for this genome's matching genes.

1. L-Aspartate Oxidase, EC 1.4.3.16
   O2 + L-Aspartate => Iminoaspartate + H2O2  (cytosol)
   Genes: osp:Odosp_0837

2. Quinolinate Synthase, EC 2.5.1.72
   Glycerone-phosphate + Iminoaspartate => 2 H2O + Phosphate + H+ + Quinolinate  (cytosol)
   Genes: osp:Odosp_0840

3. Nicotinate Mononucleotide Pyrophosphorylase (Carboxylating), EC 2.4.2.19
   H+ + PRPP + Quinolinate => CO2 + PPi + Nicotinate ribonucleotide  (cytosol)

4. Nicotinate Phosphoribosyltransferase, EC 2.4.2.11
   PPi + Nicotinate ribonucleotide <=> PRPP + Niacin  (cytosol)
   Genes: osp:Odosp_1097

5. Nicotinate D-ribonucleoside:orthophosphate ribosyltransferase, EC 2.4.2.1
   Nicotinate D-ribonucleoside + Phosphate <=> H+ + Niacin + Ribose 1-phosphate  (cytosol)
   Genes: osp:Odosp_3101

6. N-Ribosylnicotinamide:orthophosphate ribosyltransferase, EC 2.4.2.1
   N-Ribosylnicotinamide + Phosphate <=> Nicotinamide + H+ + Ribose 1-phosphate  (cytosol)
   Genes: osp:Odosp_3101

7. Nicotinamide-D-ribonucleotide amidohydrolase, EC 3.5.1.42
   Nicotinamide ribonucleotide + H2O <=> NH3 + Nicotinate ribonucleotide  (cytosol)
   Genes: osp:Odosp_0543

8. Atp:Nicotinamide-Nucleotide Adenylyltransferase, Nucleus, EC 2.7.7.1, 2.7.7.18
   ATP + Nicotinate ribonucleotide => Deamido-NAD + PPi  (cytosol)
   Genes: afd:Alfi_3278 or osp:Odosp_2552 or bex:A11Q_2530

9. Nad(+) Synthase (Glutamine-Hydrolysing), EC 6.3.5.1
   H2O + ATP + L-Glutamine + Deamido-NAD => NAD + PPi + AMP + L-Glutamate + 2 H+  (cytosol)
   Genes: acou:A5CBH24_02380 or osp:Odosp_2126

10. Nicotinate D-ribonucleotide phosphohydrolase, EC 3.1.3.5
   H2O + Nicotinate ribonucleotide => Phosphate + Nicotinate D-ribonucleoside  (cytosol)
   Genes: osp:Odosp_3380 or osp:Odosp_1235

11. Rxnbwi-19.X, EC 2.7.1.23
   ATP + NAD <=> NADP + ADP + H+  (cytosol)
   Genes: osp:Odosp_2154

12. Atp:Nicotinamide-Nucleotide Adenylyltransferase, Nucleus, EC 2.7.7.1, 2.7.7.18
   ATP + Nicotinamide ribonucleotide <=> NAD + PPi  (cytosol)
   Genes: afd:Alfi_3278 or osp:Odosp_2552 or bex:A11Q_2530

13. Nicotinamide ribonucleotide phosphohydrolase, EC 3.1.3.5
   H2O + Nicotinamide ribonucleotide <=> Phosphate + N-Ribosylnicotinamide  (cytosol)
   Genes: osp:Odosp_3380 or osp:Odosp_1235

Genes: osp:Odosp_0837, osp:Odosp_2154, osp:Odosp_1097, osp:Odosp_3101, osp:Odosp_0543, afd:Alfi_3278, osp:Odosp_2552, bex:A11Q_2530, osp:Odosp_3380, osp:Odosp_1235, acou:A5CBH24_02380, osp:Odosp_2126, osp:Odosp_0840

Subsystem: Nicotinate and nicotinamide metabolism